Transport, Outer Membrane in an organism or community that the file does not name
Subsystem of iECED1_1282 (pascalaldo/bigg_models_data), a genome-scale metabolic model of an organism or community that the file does not name. It holds 46 reactions and 23 genes.

1. 1,4-alpha-D-glucan transport via diffusion (extracellular to periplasm) irreversible, EC 2.4.1.161
   1,4-alpha-D-glucan [extracellular space] => 1,4-alpha-D-glucan [periplasm]
   Genes: ECED1_4752

2. N-acetylneuraminate transport via diffusion (extracellular to periplasm)
   N-Acetylneuraminate [extracellular space] <=> N-Acetylneuraminate [periplasm]
   Genes: ECED1_5195 or ECED1_0959 or ECED1_2681

3. adenosine transport via diffusion (extracellular to periplasm)
   Adenosine [extracellular space] <=> Adenosine [periplasm]
   Genes: ECED1_0434

4. aerobactin secretion (to extracellular)
   H+ [periplasm] + aerobactin minus Fe3 [periplasm] => H+ [cytosol] + aerobactin minus Fe3 [extracellular space]

5. aerobactin transport via ton system (extracellular)
   H+ [periplasm] + Aerobactin [extracellular space] => H+ [cytosol] + Aerobactin [periplasm]

6. Chloramphenicol transport via TolC system
   Chloramphenicol [periplasm] + H+ [periplasm] => H+ [cytosol] + Chloramphenicol [extracellular space]
   Genes: ECED1_0486 and ECED1_2903 and ECED1_3701

7. Coprogen transport via ton system (extracellular)
   H+ [periplasm] + coprogen [extracellular space] => H+ [cytosol] + coprogen [periplasm]
   Genes: ECED1_1245 and (ECED1_1406 and ECED1_3655 and ECED1_3656)

8. copper transport out via proton antiport
   H+ [extracellular space] + Cu+ [cytosol] => H+ [cytosol] + Cu+ [extracellular space]
   Genes: ECED1_0564 and ECED1_0565 and ECED1_0566 and ECED1_0567

9. deoxyadenosine transport via diffusion (extracellular to periplasm)
   Deoxyadenosine [extracellular space] <=> Deoxyadenosine [periplasm]
   Genes: ECED1_0434

10. deoxycytidine transport via diffusion (extracellular to periplasm)
   Deoxycytidine [extracellular space] <=> Deoxycytidine [periplasm]
   Genes: ECED1_0434

11. Fatty acid (dodecanoate) transport via facilitated irreversible diffusion (extracellular to periplasm)
   Dodecanoate (n-C12:0) [extracellular space] => Dodecanoate (n-C12:0) [periplasm]
   Genes: ECED1_2807

12. Doxorubicin transport via TolC system
   H+ [periplasm] + doxorubicin [periplasm] => H+ [cytosol] + doxorubicin [extracellular space]
   Genes: ECED1_0486 and ECED1_2903 and ECED1_3701

13. deoxyuridine transport via diffusion (extracellular to periplasm)
   Deoxyuridine [extracellular space] <=> Deoxyuridine [periplasm]
   Genes: ECED1_0434

14. ferric-dicitrate transport via ton system (extracellular)
   H+ [periplasm] + Fe(III)dicitrate [extracellular space] => H+ [cytosol] + Fe(III)dicitrate [periplasm]
   Genes: ECED1_5156 and (ECED1_1406 and ECED1_3655 and ECED1_3656)

15. ferric 2,3-dihydroxybenzoylserine transport via ton system (extracellular)
   H+ [periplasm] + ferric 2,3-dihydroxybenzoylserine [extracellular space] => H+ [cytosol] + ferric 2,3-dihydroxybenzoylserine [periplasm]
   Genes: (ECED1_0770 and (ECED1_1406 and ECED1_3655 and ECED1_3656)) or (ECED1_2604 and (ECED1_1406 and ECED1_3655 and ECED1_3656))

16. Fe(III)hydroxamine transport via ton system (extracellular)
   H+ [periplasm] + Fe(III)hydroxamate [extracellular space] => Fe(III)hydroxamate [periplasm] + H+ [cytosol]
   Genes: ECED1_0156 and (ECED1_1406 and ECED1_3655 and ECED1_3656)

17. ferrichrome transport via ton system (extracellular)
   H+ [periplasm] + Ferrichrome [extracellular space] => H+ [cytosol] + Ferrichrome [periplasm]
   Genes: ECED1_0156 and (ECED1_1406 and ECED1_3655 and ECED1_3656)

18. ferroxamine transport via ton system (extracellular)
   H+ [periplasm] + ferroxamine [extracellular space] => H+ [cytosol] + ferroxamine [periplasm]
   Genes: ECED1_0156 and (ECED1_1406 and ECED1_3655 and ECED1_3656)

19. Fusidic acid transport via TolC system
   H+ [periplasm] + fusidic acid [periplasm] => H+ [cytosol] + fusidic acid [extracellular space]
   Genes: ECED1_0486 and ECED1_2903 and ECED1_3701

20. D-glucose transport via diffusion (extracellular to periplasm) irreversible
   D-Glucose [extracellular space] => D-Glucose [periplasm]
   Genes: ECED1_4752

21. Guanine transport via diffusion (extracellular to periplasm)
   Guanine [extracellular space] <=> Guanine [periplasm]
   Genes: ECED1_0434

22. Hexadecanoate transport via facilitated irreversible diffusion (extracellular to periplasm)
   Hexadecanoate (n-C16:0) [extracellular space] => Hexadecanoate (n-C16:0) [periplasm]
   Genes: ECED1_2807

23. Hexadecenoate transport via facilitated irreversible diffusion (extracellular to periplasm)
   Hexadecenoate (n-C16:1) [extracellular space] => Hexadecenoate (n-C16:1) [periplasm]
   Genes: ECED1_2807

24. inosine transport via diffusion (extracellular to periplasm)
   Inosine [extracellular space] <=> Inosine [periplasm]
   Genes: ECED1_0434

25. maltohexaose transport via diffusion (extracellular to periplasm) irreversible
   Maltohexaose [extracellular space] => Maltohexaose [periplasm]
   Genes: ECED1_4752

26. maltopentaoseMaltotriose transport via diffusion (extracellular to periplasm) irreversible
   Maltopentaose [extracellular space] => Maltopentaose [periplasm]
   Genes: ECED1_4752

27. Maltotriose transport via diffusion (extracellular to periplasm) irreversible
   Maltotriose [extracellular space] => Maltotriose [periplasm]
   Genes: ECED1_4752

28. maltotetraoseMaltotriose transport via diffusion (extracellular to periplasm) irreversible
   Maltotetraose [extracellular space] => Maltotetraose [periplasm]
   Genes: ECED1_4752

29. maltoseMaltotriose transport via diffusion (extracellular to periplasm) irreversible
   Maltose [extracellular space] => Maltose [periplasm]
   Genes: ECED1_4752

30. Minocycline transport via TolC system
   H+ [periplasm] + minocycline [periplasm] => H+ [cytosol] + minocycline [extracellular space]
   Genes: ECED1_0486 and ECED1_2903 and ECED1_3701

31. myo-inositol phosphate transport via diffusion (extracellular to periplasm)
   myo-Inositol hexakisphosphate [extracellular space] => myo-Inositol hexakisphosphate [periplasm]

32. Octadecanoate transport via facilitated irreversible diffusion (extracellular to periplasm)
   octadecanoate (n-C18:0) [extracellular space] => octadecanoate (n-C18:0) [periplasm]
   Genes: ECED1_2807

33. Octadecenoate (n-C18:1) transport via facilitated irreversible diffusion (extracellular to periplasm)
   octadecenoate (n-C18:1) [extracellular space] => octadecenoate (n-C18:1) [periplasm]
   Genes: ECED1_2807

34. protoheme transport irreversible out via diffusion (periplasm to extracellular)
   Protoheme [periplasm] => Protoheme [extracellular space]

35. Tetradecanoate transport via facilitated irreversible diffusion (extracellular to periplasm)
   tetradecanoate (n-C14:0) [extracellular space] => tetradecanoate (n-C14:0) [periplasm]
   Genes: ECED1_2807

36. Tetradecenoate transport via facilitated irreversible diffusion (extracellular to periplasm)
   tetradecenoate (n-C14:1) [extracellular space] => tetradecenoate (n-C14:1) [periplasm]
   Genes: ECED1_2807

37. Tetracycline transport via TolC system
   H+ [periplasm] + tetracycline [periplasm] => H+ [cytosol] + tetracycline [extracellular space]
   Genes: ECED1_0486 and ECED1_2903 and ECED1_3701

38. uridine transport via diffusion (extracellular to periplasm)
   Uridine [extracellular space] <=> Uridine [periplasm]
   Genes: ECED1_0434

39. Cob(1)alamin transport via ton system (extermal)
   H+ [periplasm] + Cob(I)alamin [extracellular space] => H+ [cytosol] + Cob(I)alamin [periplasm]
   Genes: ECED1_4675 and ECED1_3656 and ECED1_1406 and ECED1_3655

40. Cobinamide transport via ton system (extermal)
   H+ [periplasm] + Cobinamide [extracellular space] => H+ [cytosol] + Cobinamide [periplasm]
   Genes: ECED1_4675 and ECED1_3656 and ECED1_1406 and ECED1_3655

41. Adenosylcobalimin transport via ton system (extermal)
   H+ [periplasm] + Adenosylcobalamin [extracellular space] => H+ [cytosol] + Adenosylcobalamin [periplasm]
   Genes: ECED1_4675 and ECED1_3656 and ECED1_1406 and ECED1_3655

42. 4-hydroxyphenylacetate transport via diffusion (extracellular to periplasm)
   4-Hydroxyphenylacetate [extracellular space] <=> 4-Hydroxyphenylacetate [periplasm]
   Genes: ECED1_0275 or ECED1_0959 or ECED1_2681

43. Novobiocin transport via diffusion (extracellular to periplasm)
   novobiocin [extracellular space] <=> novobiocin [periplasm]
   Genes: none (spontaneous)

44. Novobiocin transport via TolC system
   H+ [periplasm] + novobiocin [periplasm] => H+ [cytosol] + novobiocin [extracellular space]
   Genes: ECED1_0486 and ECED1_2903 and ECED1_3701

45. Rifampin transport via diffusion (extracellular to periplasm)
   rifampin [extracellular space] <=> rifampin [periplasm]
   Genes: none (spontaneous)

46. Rifampin transport via TolC system
   H+ [periplasm] + rifampin [periplasm] => H+ [cytosol] + rifampin [extracellular space]
   Genes: ECED1_0486 and ECED1_2903 and ECED1_3701